Lipopolysaccharide biosynthesis in Escherichia coli O104 H4 str Ec11 9450
Subsystem of AGORA2 Escherichia coli O104 H4 str Ec11 9450, a genome-scale metabolic model of Escherichia coli O104 H4 str Ec11 9450, version 2.01. It holds 31 reactions and 32 genes.

1. Glucosyltransferase IV, reversible, EC 2.4.1.-
   phosphate + Sucrose <-> D-Fructose + D-Glucose 1-phosphate  (cytosol)
   Genes: WP_000810500.1
   MetaNetX MNXR79288

2. 3-deoxy-D-manno-octulosonic-acid 8-phosphate synthease, reversible, EC 2.5.1.55
   D-Arabinose 5-phosphate + H2O + Phosphoenolpyruvate <-> 3-Deoxy-D-manno-octulosonate 8-phosphate + phosphate  (cytosol)
   Genes: MO3_RS00780
   MetaNetX MNXR3176

3. 3-deoxy-manno-octulosonate-8-phosphatase, EC 3.1.3.45
   H2O + 3-Deoxy-D-manno-octulosonate 8-phosphate -> 3-Deoxy-D-manno-2-octulosonate + phosphate  (cytosol)
   Genes: MO3_RS13920
   MetaNetX MNXR3175

4. 3-deoxy-manno-octulosonate cytidylyltransferase, EC 2.7.7.38
   CTP + 3-Deoxy-D-manno-2-octulosonate -> CMP-3-deoxy-D-manno-octulosonate + Diphosphate  (cytosol)
   Genes: (WP_000011590.1 or MO3_RS02855) or (WP_000922446.1 or MO3_RS23850 or MO3_RS06610)
   MetaNetX MNXR69298

5. 3-deoxy-D-manno-octulosonic acid transferase, EC 2.4.99.13
   CMP-3-deoxy-D-manno-octulosonate + KDO-lipid IV(A) <-> CMP + H+ + KDO(2)-lipid IV(A)  (cytosol)
   MetaNetX MNXR3620

6. Endotoxin Synthesis (lauroyl transferase), EC 2.3.1.-
   Dodecanoyl-ACP (n-C12:0ACP) + KDO(2)-lipid IV(A) -> acyl carrier protein + KDO(2)-lipid IV(A) with laurate  (cytosol)
   Genes: MO3_RS18235 or MO3_RS01465 or WP_000183365.1 or MO3_RS07950 or MO3_RS21190
   MetaNetX MNXR37169

7. Endotoxin Synthesis (myristoyl transferase), EC 2.3.1.-
   KDO(2)-lipid IV(A) with laurate + Myristoyl-ACP (n-C14:0ACP) -> acyl carrier protein + KDO(2)-lipid (A)  (cytosol)
   MetaNetX MNXR26675

8. heptosyltransferase I (LPS core synthesis), EC 2.4.1.-
   ADP-L-glycero-D-manno-heptose + KDO(2)-lipid (A) -> ADP + H+ + heptosyl-kdo2-lipidA  (cytosol)
   Genes: MO3_RS11745
   MetaNetX MNXR2941

9. heptosyltransferase II (LPS core synthesis), EC 2.4.1.-
   ADP-L-glycero-D-manno-heptose + heptosyl-kdo2-lipidA -> ADP + H+ + heptosyl-heptosyl-kdo2-lipidA  (cytosol)
   Genes: MO3_RS11750
   MetaNetX MNXR2942

10. LPS heptose kinase I (LPS core synthesis), EC 2.7.1.166
   ATP + heptosyl-heptosyl-kdo2-lipidA -> ADP + H+ + phospho-heptosyl-heptosyl-kdo2-lipidA  (cytosol)
   Genes: MO3_RS11715
   MetaNetX MNXR69227

11. heptosyltransferase III (LPS core synthesis), EC 2.4.1.-
   ADP-L-glycero-D-manno-heptose + phospho-heptosyl-heptosyl-kdo2-lipidA -> ADP + H+ + heptosyl-phospho-heptosyl-heptosyl-kdo2-lipidA  (cytosol)
   Genes: MO3_RS11705
   MetaNetX MNXR83108

12. LPS heptose kinase II (LPS core synthesis), EC 2.7.1.167
   ATP + heptosyl-phospho-heptosyl-heptosyl-kdo2-lipidA -> ADP + H+ + phospho-heptosyl-phospho-heptosyl-heptosyl-kdo2-lipidA  (cytosol)
   Genes: MO3_RS11725
   MetaNetX MNXR69228

13. 3-deoxy-D-manno-octulosonic acid transferase III (LPS core biosynthesis), EC 2.4.99.12
   CMP-3-deoxy-D-manno-octulosonate + phospho-heptosyl-phospho-heptosyl-heptosyl-kdo2-lipidA -> CMP + H+ + kdo-phospho-heptosyl-phospho-heptosyl-heptosyl-kdo2-lipidA  (cytosol)
   MetaNetX MNXR69478

14. rhamnosyltransferase I (LPS core biosynthesis), EC 2.4.1.-
   dTDP-L-rhamnose + kdo-phospho-heptosyl-phospho-heptosyl-heptosyl-kdo2-lipidA -> dTDP + H+ + inner core oligosaccharide lipid A (E coli)  (cytosol)
   MetaNetX MNXR94267

15. glucosyltransferase I (LPS core synthesis), EC 2.4.1.-
   inner core oligosaccharide lipid A (E coli) + UDPglucose -> glucosyl-inner core oligosaccharide lipid A + H+ + UDP  (cytosol)
   Genes: MO3_RS11710
   MetaNetX MNXR94192

16. galactosyltransferase I (LPS core synthesis), EC 2.4.1.-
   glucosyl-inner core oligosaccharide lipid A + UDPglucose -> galactosyl-glucosyl-inner core oligosaccharide lipid A + H+ + UDP  (cytosol)
   MetaNetX MNXR69104

17. glucosyltransferase II (LPS core synthesis), EC 2.4.1.-
   galactosyl-glucosyl-inner core oligosaccharide lipid A + UDPglucose -> glucosyl-galactosyl-glucosyl-inner core oligosaccharide lipid A + H+ + UDP  (cytosol)
   Genes: MO3_RS11720
   MetaNetX MNXR69158

18. glucosyltransferase III (LPS core synthesis), EC 2.4.1.-
   glucosyl-galactosyl-glucosyl-inner core oligosaccharide lipid A + UDPglucose -> glucosyl-glucosyl-galactosyl-glucosyl-inner core oligosaccharide lipid A + H+ + UDP  (cytosol)
   MetaNetX MNXR69159

19. heptosyltransferase IV (LPS core synthesis), EC 2.4.1.56
   ADP-L-glycero-D-manno-heptose + glucosyl-glucosyl-galactosyl-glucosyl-inner core oligosaccharide lipid A -> ADP + core oligosaccharide lipid A + H+  (cytosol)
   Genes: MO3_RS11735
   MetaNetX MNXR83109

20. 3-deoxy-D-manno-octulosonic acid transferase, EC 2.4.99.12
   CMP-3-deoxy-D-manno-octulosonate + 2,3,23-Tetrakis(beta-hydroxymyristoyl)-D-glucosaminyl-1,6-beta-D-glucosamine 1,4-bisphosphate -> CMP + H+ + KDO-lipid IV(A)  (cytosol)
   MetaNetX MNXR3619

21. sedoheptulose 7-phosphate isomerase (reversible), EC 5.3.1.-
   Sedoheptulose 7-phosphate <-> D-Glycero-D-manno-heptose 7-phosphate  (cytosol)
   MetaNetX MNXR19002

22. D-glycero-D-manno-heptose 7-phosphate kinase, EC 2.7.1.167, 2.7.7.70
   ATP + D-Glycero-D-manno-heptose 7-phosphate -> ADP + D-Glycero-D-manno-heptose 1,7-bisphosphate + H+  (cytosol)
   MetaNetX MNXR58824

23. D-glycero-D-manno-heptose 1,7-bisphosphate phosphatase, EC 3.1.3.82, 3.1.3.83
   D-Glycero-D-manno-heptose 1,7-bisphosphate + H2O -> D-Glycero-D-manno-heptose 1-phosphate + phosphate  (cytosol)
   Genes: MO3_RS06475 or WP_001299673.1
   MetaNetX MNXR2786

24. D-glycero-D-manno-hepose 1-phosphate adenyltransferase, EC 2.7.1.167, 2.7.7.70
   ATP + D-Glycero-D-manno-heptose 1-phosphate + H+ -> ADP-D-glycero-D-manno-heptose + Diphosphate  (cytosol)
   MetaNetX MNXR74523

25. ADP-D-glycero-D-manno-heptose epimerase, EC 5.1.3.20
   ADP-D-glycero-D-manno-heptose -> ADP-L-glycero-D-manno-heptose  (cytosol)
   Genes: MO3_RS11755
   MetaNetX MNXR74422

26. dTDP-4-dehydrorhamnose reductase, reversible, EC 1.1.1.133
   dTDP-4-dehydro-6-deoxy-L-mannose(2-) + H+ + NADPH <-> dTDP-L-rhamnose + NADP+  (cytosol)
   MetaNetX MNXR69950

27. UDP-3-O-acetylglucosamine deacetylase, EC 3.5.1.108
   H2O + UDP-3-O-(3-hydroxytetradecanoyl)-N-acetylglucosamine -> Acetate + UDP-3-O-(3-hydroxytetradecanoyl)-D-glucosamine  (cytosol)
   Genes: MO3_RS06985 or WP_000595482.1
   MetaNetX MNXR56025

28. UDP-3-O-(3-hydroxymyristoyl)glucosamine acyltransferase, EC 2.3.1.191
   (R)-3-Hydroxytetradecanoyl-[acyl-carrier protein] + UDP-3-O-(3-hydroxytetradecanoyl)-D-glucosamine -> acyl carrier protein + H+ + UDP-2,3-bis(3-hydroxytetradecanoyl)glucosamine  (cytosol)
   Genes: MO3_RS06590
   MetaNetX MNXR38093

29. Lipid A disaccaride synthase, EC 2.4.1.182
   2,3-Bis(3-hydroxytetradecanoyl)-beta-D-glucosaminyl 1-phosphate + UDP-2,3-bis(3-hydroxytetradecanoyl)glucosamine -> H+ + Lipid A Disaccharide + UDP  (cytosol)
   Genes: WP_000139667.1 or MO3_RS06575
   MetaNetX MNXR55674

30. Tetraacyldisaccharide 4kinase, EC 2.7.1.130
   ATP + Lipid A Disaccharide -> ADP + H+ + 2,3,23-Tetrakis(beta-hydroxymyristoyl)-D-glucosaminyl-1,6-beta-D-glucosamine 1,4-bisphosphate  (cytosol)
   Genes: WP_000570540.1 or MO3_RS02870
   MetaNetX MNXR5010

31. UDP-sugar hydrolase, EC 3.6.1.45
   H2O + UDP-2,3-bis(3-hydroxytetradecanoyl)glucosamine -> 2 H+ + 2,3-Bis(3-hydroxytetradecanoyl)-beta-D-glucosaminyl 1-phosphate + UMP  (cytosol)
   Genes: MO3_RS04905
   MetaNetX MNXR5314

Genes: MO3_RS11755, MO3_RS18235, MO3_RS01465, WP_000183365.1, MO3_RS07950, MO3_RS21190, MO3_RS11710, MO3_RS11720, WP_000810500.1, MO3_RS06475, WP_001299673.1, MO3_RS11715, MO3_RS11725, MO3_RS11745, MO3_RS11750, MO3_RS11705, MO3_RS11735, WP_000011590.1, MO3_RS02855, WP_000922446.1, MO3_RS23850, MO3_RS06610, MO3_RS13920, MO3_RS00780, WP_000139667.1, MO3_RS06575, WP_000570540.1, MO3_RS02870, MO3_RS06590, MO3_RS06985, WP_000595482.1, MO3_RS04905